# Biosynthesis of nucleotide sugars - Entomomonas asaccharolytica
KEGG pathway eaz01250
Organism: Entomomonas asaccharolytica (Prokaryotes > Bacteria > other Gammaproteobacteria > Entomomonas)
Genes are placed on KEGG's reference pathway by orthology. The organism may not use every step.
Class: Pathway map

UDP-MurNAc biosynthesis, Fru-6P => UDP-MurNAc (module M00995, complete in this genome):
(1) D-Fructose 6-phosphate => D-Glucosamine 6-phosphate. L-Glutamine + D-Fructose 6-phosphate <=> L-Glutamate + D-Glucosamine 6-phosphate (R00768, EC 2.6.1.16). Catalysed by glutamine---fructose-6-phosphate transaminase (isomerizing): glmS (JHT90_03000).
(2) D-Glucosamine 6-phosphate => alpha-D-Glucosamine 1-phosphate. alpha-D-Glucosamine 1-phosphate <=> D-Glucosamine 6-phosphate (R02060, EC 5.4.2.10). Catalysed by phosphoglucosamine mutase: glmM (JHT90_05260).
(3) alpha-D-Glucosamine 1-phosphate => N-Acetyl-alpha-D-glucosamine 1-phosphate. Acetyl-CoA + alpha-D-Glucosamine 1-phosphate <=> CoA + N-Acetyl-alpha-D-glucosamine 1-phosphate (R05332, EC 2.3.1.157). Catalysed by bifunctional UDP-N-acetylglucosamine pyrophosphorylase / glucosamine-1-phosphate N-acetyltransferase: glmU (JHT90_14965).
(4) N-Acetyl-alpha-D-glucosamine 1-phosphate => UDP-N-acetyl-alpha-D-glucosamine. UTP + N-Acetyl-alpha-D-glucosamine 1-phosphate <=> Diphosphate + UDP-N-acetyl-alpha-D-glucosamine (R00416, EC 2.7.7.23). Catalysed by bifunctional UDP-N-acetylglucosamine pyrophosphorylase / glucosamine-1-phosphate N-acetyltransferase: glmU.
(5) UDP-N-acetyl-alpha-D-glucosamine => UDP-N-acetyl-3-(1-carboxyvinyl)-D-glucosamine. Phosphoenolpyruvate + UDP-N-acetyl-alpha-D-glucosamine <=> UDP-N-acetyl-3-(1-carboxyvinyl)-D-glucosamine + Orthophosphate (R00660, EC 2.5.1.7). Catalysed by UDP-N-acetylglucosamine 1-carboxyvinyltransferase: murA (JHT90_04695).
(6) UDP-N-acetyl-3-(1-carboxyvinyl)-D-glucosamine => UDP-N-acetylmuramate. UDP-N-acetylmuramate + NAD+ <=> UDP-N-acetyl-3-(1-carboxyvinyl)-D-glucosamine + NADH + H+ (R03191, EC 1.3.1.98). Catalysed by UDP-N-acetylmuramate dehydrogenase: murB (JHT90_12155). Alternatively: UDP-N-acetylmuramate + NADP+ <=> UDP-N-acetyl-3-(1-carboxyvinyl)-D-glucosamine + NADPH + H+ (R03192, EC 1.3.1.98). Catalysed by UDP-N-acetylmuramate dehydrogenase: murB.

CMP-KDO biosynthesis, ribulose-5P => CMP-KDO (module M00063, complete in this genome):
(1) D-Ribulose 5-phosphate => D-Arabinose 5-phosphate. D-Arabinose 5-phosphate <=> D-Ribulose 5-phosphate (R01530, EC 5.3.1.13). Catalysed by arabinose-5-phosphate isomerase: JHT90_04660.
(2) D-Arabinose 5-phosphate => 3-Deoxy-D-manno-octulosonate 8-phosphate. 3-Deoxy-D-manno-octulosonate 8-phosphate + Orthophosphate <=> Phosphoenolpyruvate + D-Arabinose 5-phosphate + H2O (R03254, EC 2.5.1.55). Catalysed by 2-dehydro-3-deoxyphosphooctonate aldolase (KDO 8-P synthase): kdsA (JHT90_14530).
(3) 3-Deoxy-D-manno-octulosonate 8-phosphate => 3-Deoxy-D-manno-octulosonate. 3-Deoxy-D-manno-octulosonate 8-phosphate + H2O <=> 3-Deoxy-D-manno-octulosonate + Orthophosphate (R03350, EC 3.1.3.45). Catalysed by 3-deoxy-D-manno-octulosonate 8-phosphate phosphatase (KDO 8-P phosphatase): JHT90_04655.
(4) 3-Deoxy-D-manno-octulosonate => CMP-3-deoxy-D-manno-octulosonate. CTP + 3-Deoxy-D-manno-octulosonate <=> Diphosphate + CMP-3-deoxy-D-manno-octulosonate (R03351, EC 2.7.7.38). Catalysed by 3-deoxy-manno-octulosonate cytidylyltransferase (CMP-KDO synthetase): kdsB (JHT90_12165).

dTDP-L-Rha biosynthesis, Glc-1P => dTDP-L-Rha (module M00793, complete in this genome):
(1) D-Glucose 1-phosphate => dTDP-glucose. dTTP + D-Glucose 1-phosphate <=> Diphosphate + dTDP-glucose (R02328, EC 2.7.7.24). Catalysed by glucose-1-phosphate thymidylyltransferase: rfbA (JHT90_03945).
(2) dTDP-glucose => dTDP-4-oxo-6-deoxy-D-glucose. dTDP-glucose <=> dTDP-4-oxo-6-deoxy-D-glucose + H2O (R06513, EC 4.2.1.46). Catalysed by dTDP-glucose 4,6-dehydratase: rfbB (JHT90_08155).
(3) dTDP-4-oxo-6-deoxy-D-glucose <=> dTDP-4-dehydro-beta-L-rhamnose (R06514, EC 5.1.3.13). Catalysed by dTDP-4-dehydrorhamnose 3,5-epimerase: rfbC (JHT90_08145).
(4) dTDP-4-dehydro-beta-L-rhamnose => dTDP-L-rhamnose. dTDP-L-rhamnose + NADP+ <=> dTDP-4-dehydro-beta-L-rhamnose + NADPH + H+ (R02777, EC 1.1.1.133). Catalysed by dTDP-4-dehydrorhamnose reductase: JHT90_02195, rfbD (JHT90_08150).

UDP-MurNAc biosynthesis, anhMurNAc => UDP-MurNAc (module M00996, complete in this genome):
(1) 1,6-Anhydro-N-acetyl-beta-muramate => N-Acetylmuramic acid 6-phosphate. ATP + 1,6-Anhydro-N-acetyl-beta-muramate + H2O <=> ADP + N-Acetylmuramic acid 6-phosphate (R12755, EC 2.7.1.170). Catalysed by anhydro-N-acetylmuramic acid kinase: JHT90_13040.
(2) N-Acetylmuramic acid 6-phosphate => N-Acetylmuramate. N-Acetylmuramic acid 6-phosphate + H2O <=> N-Acetylmuramate + Orthophosphate (R11785, EC 3.1.3.105). Catalysed by N-acetyl-D-muramate 6-phosphate phosphatase: JHT90_05305.
(3) N-Acetylmuramate => N-Acetylmuramic acid alpha-1-phosphate. N-Acetylmuramate + ATP <=> N-Acetylmuramic acid alpha-1-phosphate + ADP (R11024, EC 2.7.1.221). Catalysed by N-acetylmuramate 1-kinase: JHT90_04610.
(4) N-Acetylmuramic acid alpha-1-phosphate => UDP-N-acetylmuramate. N-Acetylmuramic acid alpha-1-phosphate + UTP <=> UDP-N-acetylmuramate + Diphosphate (R11025, EC 2.7.7.99). Catalysed by N-acetyl-alpha-D-muramate 1-phosphate uridylyltransferase: JHT90_04605.

UDP-QuiNAc biosynthesis, UDP-GlcNAc => UDP-QuiNAc (module M01009, complete in this genome):
(1) UDP-N-acetyl-alpha-D-glucosamine => UDP-2-acetamido-4-dehydro-2,6-dideoxyglucose. UDP-N-acetyl-alpha-D-glucosamine <=> UDP-2-acetamido-4-dehydro-2,6-dideoxyglucose + H2O (R10266, EC 4.2.1.135). Catalysed by UDP-N-acetylglucosamine 4,6-dehydratase: JHT90_12655.
(2) UDP-2-acetamido-4-dehydro-2,6-dideoxyglucose => UDP-2-acetamido-2,6-dideoxy-alpha-D-glucose. UDP-2-acetamido-4-dehydro-2,6-dideoxyglucose + NADPH + H+ <=> UDP-2-acetamido-2,6-dideoxy-alpha-D-glucose + NADP+ (R12556, EC 1.1.1.426). Catalysed by UDP-N-acetyl-alpha-D-quinovosamine dehydrogenase: JHT90_08135. Alternatively: UDP-2-acetamido-4-dehydro-2,6-dideoxyglucose + NADH + H+ <=> UDP-2-acetamido-2,6-dideoxy-alpha-D-glucose + NAD+ (R12760, EC 1.1.1.426). Catalysed by UDP-N-acetyl-alpha-D-quinovosamine dehydrogenase: JHT90_08135.

GDP-Man biosynthesis, Fru-6P => GDP-Man (module M01000, complete in this genome):
(1) D-Fructose 6-phosphate <=> D-Mannose 6-phosphate. D-Mannose 6-phosphate <=> D-Fructose 6-phosphate (R00772, EC 5.3.1.8). Catalysed by mannose-1-phosphate guanylyltransferase / mannose-6-phosphate isomerase: JHT90_07870.
(2) D-Mannose 6-phosphate <=> D-Mannose 1-phosphate (R01818, EC 5.4.2.8). Catalysed by phosphomannomutase: JHT90_12050.
(3) D-Mannose 1-phosphate => GDP-mannose. GTP + D-Mannose 1-phosphate <=> Diphosphate + GDP-mannose (R00885, EC 2.7.7.13). Catalysed by mannose-1-phosphate guanylyltransferase: JHT90_08170; mannose-1-phosphate guanylyltransferase / mannose-6-phosphate isomerase: JHT90_07870.

GDP-L-Fuc biosynthesis, GDP-Man => GDP-L-Fuc (module M01016, complete in this genome):
(1) GDP-mannose => GDP-4-dehydro-6-deoxy-D-mannose. GDP-mannose <=> GDP-4-dehydro-6-deoxy-D-mannose + H2O (R00888, EC 4.2.1.47). Catalysed by GDPmannose 4,6-dehydratase: gmd (JHT90_08195).
(2) GDP-4-dehydro-6-deoxy-D-mannose => GDP-L-fucose. GDP-L-fucose + NADP+ <=> GDP-4-dehydro-6-deoxy-D-mannose + NADPH + H+ (R05692, EC 1.1.1.271). Catalysed by GDP-L-fucose synthase: JHT90_08190.

ADP-LDmanHep biosynthesis, sedoheptulose-7P => ADP-LDmanHep (module M00064, partly present):
(1) Sedoheptulose 7-phosphate <=> D-glycero-beta-D-manno-Heptose 7-phosphate (R05645, EC 5.3.1.28). Catalysed by D-sedoheptulose 7-phosphate isomerase: JHT90_08440.
(2) D-glycero-beta-D-manno-Heptose 7-phosphate => D-glycero-beta-D-manno-Heptose 1,7-bisphosphate. ATP + D-glycero-beta-D-manno-Heptose 7-phosphate <=> ADP + D-glycero-beta-D-manno-Heptose 1,7-bisphosphate (R05646, EC 2.7.1.167). Catalysed by D-beta-D-heptose 7-phosphate kinase / D-beta-D-heptose 1-phosphate adenosyltransferase: hldE (JHT90_06950).
(3) D-glycero-beta-D-manno-Heptose 1,7-bisphosphate => D-glycero-beta-D-manno-Heptose 1-phosphate. D-glycero-beta-D-manno-Heptose 1,7-bisphosphate + H2O <=> D-glycero-beta-D-manno-Heptose 1-phosphate + Orthophosphate (R05647, EC 3.1.3.82). Catalysed by D-glycero-D-manno-heptose 1,7-bisphosphate phosphatase: gmhB (JHT90_13150).
(4) D-glycero-beta-D-manno-Heptose 1-phosphate => ADP-D-glycero-beta-D-manno-heptose. ATP + D-glycero-beta-D-manno-Heptose 1-phosphate <=> Diphosphate + ADP-D-glycero-beta-D-manno-heptose (R05644, EC 2.7.7.70). Catalysed by D-beta-D-heptose 7-phosphate kinase / D-beta-D-heptose 1-phosphate adenosyltransferase: hldE.
(5) ADP-D-glycero-beta-D-manno-heptose => ADP-L-glycero-beta-D-manno-heptose. Reaction R05176. No gene is listed for this step.

GDP-DDmanHep biosynthesis, sedoheptulose-7P => GDP-DDmanHep (module M01028, partly present):
(1) Sedoheptulose 7-phosphate <=> D-glycero-alpha-D-manno-Heptose 7-phosphate (R09769, EC 5.3.1.28). Catalysed by D-sedoheptulose 7-phosphate isomerase: JHT90_08440.
(2) D-glycero-alpha-D-manno-Heptose 7-phosphate => D-glycero-alpha-D-manno-Heptose 1,7-bisphosphate. Reaction R09770. No gene is listed for this step.
(3) D-glycero-alpha-D-manno-Heptose 1,7-bisphosphate => D-glycero-alpha-D-manno-Heptose 1-phosphate. D-glycero-alpha-D-manno-Heptose 1,7-bisphosphate + H2O <=> D-glycero-alpha-D-manno-Heptose 1-phosphate + Orthophosphate (R09771, EC 3.1.3.83). Catalysed by D-glycero-D-manno-heptose 1,7-bisphosphate phosphatase: gmhB.
(4) D-glycero-alpha-D-manno-Heptose 1-phosphate => GDP-D-glycero-alpha-D-manno-heptose. Reaction R09772. No gene is listed for this step.

Further reactions:
  D-Glucose 1-phosphate => UDP-glucose. UTP + D-Glucose 1-phosphate <=> Diphosphate + UDP-glucose (R00289, EC 2.7.7.9). Catalysed by UTP--glucose-1-phosphate uridylyltransferase: galU (JHT90_12045).
  UDP-glucose <=> UDP-alpha-D-galactose (R00291, EC 5.1.3.2). Catalysed by UDP-glucose 4-epimerase: galE (JHT90_05315).
  GDP-mannose => GDP-D-mannuronate. GDP-mannose + H2O + 2 NAD+ <=> GDP-D-mannuronate + 2 NADH + 2 H+ (R00880, EC 1.1.1.132). Catalysed by GDP-mannose 6-dehydrogenase: JHT90_07865.
  alpha-D-Glucose 6-phosphate <=> D-Fructose 6-phosphate (R13199, EC 5.3.1.9). Catalysed by glucose-6-phosphate isomerase: pgi (JHT90_11360).
  N-Acetyl-D-glucosamine => N-Acetyl-alpha-D-glucosamine 1-phosphate. N-Acetyl-D-glucosamine + ATP <=> N-Acetyl-alpha-D-glucosamine 1-phosphate + ADP (R08968, EC 2.7.1.162, 2.7.1.-). Catalysed by N-acetylmuramate 1-kinase: JHT90_04610.

Modules complete in this genome:
  CMP-KDO biosynthesis, ribulose-5P => CMP-KDO (M00063)
  dTDP-L-Rha biosynthesis, Glc-1P => dTDP-L-Rha (M00793)
  UDP-GlcNAc biosynthesis, prokaryotes, Fru-6P => UDP-GlcNAc (M00909)
  UDP-MurNAc biosynthesis, Fru-6P => UDP-MurNAc (M00995)
  GDP-L-Fuc biosynthesis, GDP-Man => GDP-L-Fuc (M01016)
  UDP-QuiNAc biosynthesis, UDP-GlcNAc => UDP-QuiNAc (M01009)
  UDP-MurNAc biosynthesis, anhMurNAc => UDP-MurNAc (M00996)
  GDP-Man biosynthesis, Fru-6P => GDP-Man (M01000)
